Vitamin B6 metabolism in Corynebacterium deserti GIMN1.010
Subsystem of KBase model GCF_001277995.1, a genome-scale metabolic model of Corynebacterium deserti GIMN1.010. It holds 7 reactions and 6 genes.
The model file names no subsystems; reactions are grouped by the subsystem or pathway that their identifiers have in BiGG, VMH, KEGG or MetaCyc, so a group may be only a fragment of its pathway.

- H2O + NAD + D-Erythrose4-phosphate => NADH + 2 H+ + 4-Phosphoerythronate in the cytosol. D-erythrose 4-phosphate:NAD+ oxidoreductase (EC 1.2.1.72), encoded by CDES_RS07615.
- ATP + Pyridoxal <=> ADP + Pyridoxal phosphate + H+ in the cytosol. ATP:pyridoxal 5'-phosphotransferase (EC 2.7.1.35), encoded by CDES_RS04365.
- H2O + 4-(Phosphonooxy)-threonine => Phosphate + 4-Hydroxy-L-threonine in the cytosol. O-Phospho-4-hydroxy-L-threonine phospho-lyase (adding water) (EC 4.2.3.1), encoded by CDES_RS09670.
- ATP + Pyridoxol <=> ADP + H+ + Pyridoxine phosphate in the cytosol. ATP:pyridoxine 5'-phosphotransferase (EC 2.7.1.-, 2.7.1.35), encoded by CDES_RS04365.
- ATP + PM <=> ADP + H+ + Pyridoxamine phosphate in the cytosol. ATP:pyridoxal 5'-phosphotransferase (EC 2.7.1.35), encoded by CDES_RS04365.
- L-Glutamine + Glyceraldehyde3-phosphate + D-Ribulose5-phosphate => 3 H2O + Phosphate + Pyridoxal phosphate + L-Glutamate + H+ in the cytosol. Pyridoxal 5-phosphate synthase, encoded by CDES_RS03850 or CDES_RS03845.
- 2-Oxoglutarate + 4-(Phosphonooxy)-threonine <=> L-Glutamate + 2-Oxo-3-hydroxy-4-phosphobutanoate in the cytosol. O-Phospho-4-hydroxy-L-threonine:2-oxoglutarate aminotransferase (EC 2.6.1.52), encoded by CDES_RS04020.